One subsystem of I49 (AGStecher/OMM12-Resource), a genome-scale metabolic model of Limosilactobacillus reuteri: 34 reactions and 10 genes.

- 2-Phospho-D-glycerate <=> H2O + Phosphoenolpyruvate in the cytosol. 2-phospho-D-glycerate hydro-lyase (phosphoenolpyruvate-forming) (EC 4.2.1.11), encoded by QQR15214_1.
- H+ + ADP + Phosphoenolpyruvate => Pyruvate + ATP in the cytosol. ATP:pyruvate 2-O-phosphotransferase (EC 2.7.1.40), encoded by QQR14867_1.
- H+ + Phosphoenolpyruvate + GDP => Pyruvate + GTP in the cytosol. GTP:pyruvate 2-O-phosphotransferase (EC 2.7.1.40), encoded by QQR14867_1.
- H+ + Phosphoenolpyruvate + CDP => Pyruvate + CTP in the cytosol. CTP:pyruvate 2-O-phosphotransferase (EC 2.7.1.40), encoded by QQR14867_1.
- CTP + D-fructose-6-phosphate => H+ + CDP + D-fructose-1,6-bisphosphate in the cytosol. CTP:D-fructose-6-phosphate 1-phosphotransferase (EC 2.7.1.11), no gene assigned.
- D-fructose-1,6-bisphosphate <=> Glycerone-phosphate + Glyceraldehyde3-phosphate in the cytosol. D-fructose-1,6-bisphosphate D-glyceraldehyde-3-phosphate-lyase (glycerone-phosphate-forming) (EC 4.1.2.13, 4.1.2.7), encoded by QQR15366_1.
- Glyceraldehyde3-phosphate <=> Glycerone-phosphate in the cytosol. D-glyceraldehyde-3-phosphate aldose-ketose-isomerase (EC 5.3.1.1), encoded by QQR15215_1 or QQR15367_1 or QQR15432_1.
- Sedoheptulose 1,7-bisphosphate <=> Glycerone-phosphate + D-Erythrose4-phosphate in the cytosol. Sedoheptulose 1,7-bisphosphate D-glyceraldehyde-3-phosphate-lyase (EC 4.1.2.13, 4.1.2.7), encoded by QQR15366_1.
- D-fructose-1-phosphate <=> Glycerone-phosphate + D-Glyceraldehyde in the cytosol. D-Fructose 1-phosphate D-glyceraldehyde-3-phosphate-lyase (EC 4.1.2.13, 4.1.2.7), encoded by QQR15366_1.
- 1,6-di-O-phosphonato-beta-D-fructofuranose <=> Glycerone-phosphate + Glyceraldehyde3-phosphate in the cytosol. beta-D-fructose-1,6-bisphosphate D-glyceraldehyde-3-phosphate-lyase (glycerone-phosphate-forming) (EC 4.1.2.13, 4.1.2.7), encoded by QQR15366_1.
- Phosphate + NAD + Glyceraldehyde3-phosphate <=> H+ + NADH + 1,3-Bisphospho-D-glycerate in the cytosol. D-Glyceraldehyde-3-phosphate:NAD+ oxidoreductase(phosphorylating) (EC 1.2.1.12), encoded by QQR15217_1.
- ATP + 3-Phosphoglycerate <=> ADP + 1,3-Bisphospho-D-glycerate in the cytosol. ATP:3-phospho-D-glycerate 1-phosphotransferase (EC 2.7.2.3), encoded by QQR15216_1.
- CTP + Sedoheptulose7-phosphate => H+ + CDP + Sedoheptulose 1,7-bisphosphate in the cytosol. CTP:Sedoheptulose 7-phosphate 1-phosphotransferase (EC 2.7.1.11), no gene assigned.
- CTP + D-Tagatose 6-phosphate => H+ + CDP + D-Tagatose 1,6-biphosphate in the cytosol. CTP:D-Tagatose 6-phosphate 1-phosphotransferase (EC 2.7.1.11), no gene assigned.
- CTP + 6-O-phosphonato-beta-D-fructofuranose => H+ + CDP + 1,6-di-O-phosphonato-beta-D-fructofuranose in the cytosol. CTP:D-fructose-6-phosphate 1-phosphotransferase (EC 2.7.1.11), no gene assigned.
- H+ + UDP + Phosphoenolpyruvate => Pyruvate + UTP in the cytosol. UTP:pyruvate 2-O-phosphotransferase (EC 2.7.1.40), encoded by QQR14867_1.
- UTP + D-fructose-6-phosphate => H+ + UDP + D-fructose-1,6-bisphosphate in the cytosol. UTP:D-fructose-6-phosphate 1-phosphotransferase (EC 2.7.1.11), no gene assigned.
- UTP + Sedoheptulose7-phosphate => H+ + UDP + Sedoheptulose 1,7-bisphosphate in the cytosol. UTP:Sedoheptulose 7-phosphate 1-phosphotransferase (EC 2.7.1.11), no gene assigned.
- UTP + D-Tagatose 6-phosphate => H+ + UDP + D-Tagatose 1,6-biphosphate in the cytosol. UTP:D-Tagatose 6-phosphate 1-phosphotransferase (EC 2.7.1.11), no gene assigned.
- UTP + 6-O-phosphonato-beta-D-fructofuranose => H+ + UDP + 1,6-di-O-phosphonato-beta-D-fructofuranose in the cytosol. UTP:D-fructose-6-phosphate 1-phosphotransferase (EC 2.7.1.11), no gene assigned.
- H+ + Phosphoenolpyruvate + IDP => Pyruvate + ITP in the cytosol. ITP:pyruvate 2-O-phosphotransferase (EC 2.7.1.40), encoded by QQR14867_1.
- ITP + D-fructose-6-phosphate => H+ + IDP + D-fructose-1,6-bisphosphate in the cytosol. ITP:D-fructose-6-phosphate 1-phosphotransferase (EC 2.7.1.11), no gene assigned.
- ITP + Sedoheptulose7-phosphate => H+ + IDP + Sedoheptulose 1,7-bisphosphate in the cytosol. ITP:Sedoheptulose 7-phosphate 1-phosphotransferase (EC 2.7.1.11), no gene assigned.
- ITP + D-Tagatose 6-phosphate => H+ + IDP + D-Tagatose 1,6-biphosphate in the cytosol. ITP:D-Tagatose 6-phosphate 1-phosphotransferase (EC 2.7.1.11), no gene assigned.
- ITP + 6-O-phosphonato-beta-D-fructofuranose => H+ + IDP + 1,6-di-O-phosphonato-beta-D-fructofuranose in the cytosol. ITP:D-fructose-6-phosphate 1-phosphotransferase (EC 2.7.1.11), no gene assigned.
- H+ + Phosphoenolpyruvate + dADP => Pyruvate + dATP in the cytosol. dATP:pyruvate 2-O-phosphotransferase (EC 2.7.1.40), encoded by QQR14867_1.
- H+ + Phosphoenolpyruvate + dGDP => Pyruvate + dGTP in the cytosol. dGTP:pyruvate 2-O-phosphotransferase (EC 2.7.1.40), encoded by QQR14867_1.
- H+ + Phosphoenolpyruvate + NDP => Pyruvate + NTP in the cytosol. NTP:pyruvate O2-phosphotransferase (EC 2.7.1.40), encoded by QQR14867_1.
- ATP + D-fructose-6-phosphate => H+ + ADP + D-fructose-1,6-bisphosphate in the cytosol. ATP:D-fructose-6-phosphate 1-phosphotransferase (EC 2.7.1.11), no gene assigned.
- 2-Phospho-D-glycerate <=> 3-Phosphoglycerate in the cytosol. 2-Phospho-D-glycerate 2,3-phosphomutase (EC 5.4.2.11, 3.1.3.13), encoded by QQR15315_1 or QQR15446_1.
- ATP + Sedoheptulose7-phosphate => H+ + ADP + Sedoheptulose 1,7-bisphosphate in the cytosol. ATP:Sedoheptulose 7-phosphate 1-phosphotransferase (EC 2.7.1.11), no gene assigned.
- ATP + D-Tagatose 6-phosphate => H+ + ADP + D-Tagatose 1,6-biphosphate in the cytosol. ATP:D-tagatose-6-phosphate 1-phosphotransferase (EC 2.7.1.11), no gene assigned.
- 3-Phospho-D-erythronate <=> H2O + Phosphoenol-4-deoxy-3-tetrulosonate in the cytosol. 3-Phospho-D-erythronate hydro-lyase (EC 4.2.1.11), encoded by QQR15214_1.
- ATP + 6-O-phosphonato-beta-D-fructofuranose => H+ + ADP + 1,6-di-O-phosphonato-beta-D-fructofuranose in the cytosol. ATP:D-fructose-6-phosphate 1-phosphotransferase (EC 2.7.1.11), no gene assigned.

Subsystem: glycolysis IV (plant cytosol)